Tryptophan metabolism in an organism or community that the file does not name
Subsystem of 1496.6058.PATRIC.KEGGprot.bhi (csbl/cdifficile_diet_interactions), a genome-scale metabolic model of an organism or community that the file does not name. It holds 9 reactions and 11 genes.
The model file names no subsystems; reactions are grouped by the subsystem or pathway that their identifiers have in BiGG, VMH, KEGG or MetaCyc, so a group may be only a fragment of its pathway.
Gene identifiers with a prefix, such as vei:Veis_0353, appear to be sequence matches in KEGG and can belong to other species.

reaction | equation | compartment | EC | gene rule | PMID
Indole Acetamide Hydrolase | Indole-3-acetamide + H2O => Indoleacetate + NH3 | cytosol | 3.5.1.4 | vei:Veis_0353 or lagg:B0E33_10030 or fbt:D770_25305 | -
3-Indoleacetonitrile aminohydrolase | 3-Indoleacetonitrile + 2 H2O <=> NH3 + Indoleacetate | cytosol | 3.5.5.1 | lrs:PX52LOC_04805 or cdf:CD630_28420 | -
Indole-3-acetaldehyde:NAD+ oxidoreductase | Indoleacetaldehyde + H2O + NAD <=> NADH + 2 H+ + Indoleacetate | cytosol | 1.2.1.3 | cdc:CD196_2070 | -
Arylformamidase | N-Formylkynurenine + H2O <=> L-Kynurenine + Formate + H+ | cytosol | 3.5.1.9 | smu:SMU_1172c or pdc:CDIF630_02175 | -
Aryl-formylamine amidohydrolase | 5-Hydroxy-N-formylkynurenine + H2O <=> 5-Hydroxykynurenine + Formate + H+ | cytosol | 3.5.1.9 | smu:SMU_1172c or pdc:CDIF630_02175 | -
N-Formylanthranilate amidohydrolase | Formylanthranilate + H2O <=> Anthranilate + Formate + H+ | cytosol | 3.5.1.9 | smu:SMU_1172c or pdc:CDIF630_02175 | -
2-Aminomuconate Aminohydrolase | o-Aminomuconate + H2O => 4-Oxalocrotonate + NH3 | cytosol | 3.5.99.5 | sufl:FIL70_14010 or mau:Micau_4936 | -
Hydorogen-peroxide:hydrogen-peroxide oxidoreductase | 2 3-Hydroxyanthranilate + 4 O2 => 2 O2- + Cinnavalininate + 2 H2O2 + 2 H+ | cytosol | 1.11.1.21, 1.11.1.6 | rsa:RSal33209_0845 | -
5-Hydroxyindoleacetaldehyde:NAD+ oxidoreductase | 5-Hydroxyindoleacetaldehyde + H2O + NAD <=> 5-Hydroxyindoleacetate + NADH + 2 H+ | cytosol | 1.2.1.3 | cdc:CD196_2070 | -

Genes: vei:Veis_0353, lagg:B0E33_10030, fbt:D770_25305, smu:SMU_1172c, pdc:CDIF630_02175, sufl:FIL70_14010, mau:Micau_4936, lrs:PX52LOC_04805, cdf:CD630_28420, rsa:RSal33209_0845, cdc:CD196_2070